AAA027M14 (celawson87/reverseEcology), a genome-scale metabolic model of an organism or community that the file does not name: subsystems with one or two reactions
The model file names no subsystems; reactions are grouped by the subsystem or pathway that their identifiers have in BiGG, VMH, KEGG or MetaCyc, so a group may be only a fragment of its pathway.

Lysine degradation
- NADH + H+ + Crotonyl-CoA -> NAD + Butyryl-CoA in the cytosol. Butanoyl-CoA:(acceptor) 2,3-oxidoreductase (EC 1.3.1.44, 1.3.8.1), encoded by AAA027M14_CDS_394.

Glycerophospholipid metabolism
- H2O + Glycerophosphoethanolamine -> Glycerol-3-phosphate + Aminoethanol in the cytosol. sn-Glycero-3-phosphoethanolamine glycerophosphohydrolase (EC 3.1.4.2, 3.1.4.46), encoded by AAA027M14_CDS_790.
- H2O + Glycerophosphocholine -> Glycerol-3-phosphate + Choline in the cytosol. sn-Glycero-3-phosphocholine glycerophosphohydrolase (EC 3.1.4.2, 3.1.4.46), encoded by AAA027M14_CDS_790.

Methane metabolism
- ATP + D-fructose-6-phosphate <-> ADP + D-fructose-1,6-bisphosphate in the cytosol. ATP:D-fructose-6-phosphate 1-phosphotransferase (EC 2.7.1.11), encoded by AAA027M14_CDS_809.
- D-fructose-1,6-bisphosphate <-> Glycerone-phosphate + Glyceraldehyde3-phosphate in the cytosol. D-Fructose-1,6-bisphosphate D-glyceraldehyde-3-phosphate-lyase (EC 4.1.2.13), encoded by AAA027M14_CDS_52.

Streptomycin biosynthesis
- dTDPglucose -> H2O + dTDP-4-oxo-6-deoxy-D-glucose in the cytosol. dTDPglucose 4,6-hydro-lyase (EC 4.2.1.46), encoded by AAA027M14_CDS_714 or AAA027M14_CDS_515 or AAA027M14_CDS_728 or AAA027M14_CDS_712 or AAA027M14_CDS_694.

superpathway of chorismate metabolism
- H2O + GTP -> Formate + H+ + 7,8-Dihydroneopterin 3'-triphosphate in the cytosol. GTP 7,8-8,9-dihydrolase (EC 3.5.4.16), encoded by AAA027M14_CDS_93.

D-Alanine metabolism
- L-Alanine <-> D-Alanine in the cytosol. L-Alanine racemase (EC 5.1.1.1), encoded by AAA027M14_CDS_799.

beta-Alanine metabolism
- ATP + beta-Alanine + Pantoate -> PPi + AMP + PAN in the cytosol. Pantoate beta alanine ligase AMP forming (EC 6.3.2.1), encoded by AAA027M14_CDS_97.

Glycerolipid metabolism
- NAD + Glycerol <-> NADH + H+ + D-Glyceraldehyde in the cytosol. Glycerol:NAD+ oxidoreductase (EC 1.1.1.-, 1.1.1.1, 1.1.1.21), encoded by AAA027M14_CDS_626.
- H2O + NAD + D-Glyceraldehyde -> NADH + 2 H+ + Glycerate in the cytosol. D-Glyceraldehyde:NAD+ oxidoreductase (EC 1.2.1.3), encoded by AAA027M14_CDS_34.

Glutathione metabolism
- H2O + Cys-Gly <-> Glycine + L-Cysteine in the cytosol. membrane alanyl aminopeptidase (EC 3.4.11.1, 3.4.11.2, 3.4.11.23), encoded by AAA027M14_CDS_204.

Porphyrin and chlorophyll metabolism
- 5-Aminolevulinate <-> L-Glutamate1-semialdehyde in the cytosol. (S)-4-Amino-5-oxopentanoate 4,5-aminomutase (EC 5.4.3.8), encoded by AAA027M14_CDS_22.

Carbon fixation in photosynthetic organisms
- D-fructose-6-phosphate + Glyceraldehyde3-phosphate <-> D-Xylulose5-phosphate + D-Erythrose4-phosphate in the cytosol. D-Fructose 6-phosphate:D-glyceraldehyde-3-phosphate glycolaldehyde (EC 2.2.1.1), encoded by AAA027M14_CDS_301 or AAA027M14_CDS_300.
- Sedoheptulose 1,7-bisphosphate <-> Glycerone-phosphate + D-Erythrose4-phosphate in the cytosol. Sedoheptulose 1,7-bisphosphate D-glyceraldehyde-3-phosphate-lyase (EC 4.1.2.-, 4.1.2.13), encoded by AAA027M14_CDS_52.

ATP biosynthesis
- ADP [cytosol] + Phosphate [cytosol] + 4 H+ [extracellular] <-> H2O [cytosol] + ATP [cytosol] + 3 H+ [cytosol]. ATP synthase (four protons for one ATP) (EC 3.6.3.14, 7.1.2.2), encoded by unknown genes and AAA027M14_CDS_311 and unknown gene and AAA027M14_CDS_308 and AAA027M14_CDS_309 and AAA027M14_CDS_310 and unknown gene and AAA027M14_CDS_307.

sedoheptulose bisphosphate bypass
- ATP + Sedoheptulose7-phosphate <-> ADP + Sedoheptulose 1,7-bisphosphate in the cytosol. ATP:Sedoheptulose 7-phosphate 1-phosphotransferase (EC 2.7.1.11), encoded by AAA027M14_CDS_809.

Fatty Acid Degradation
- (S)-3-Hydroxybutyryl-CoA <-> H2O + Crotonyl-CoA in the cytosol. (S)-3-Hydroxybutanoyl-CoA hydro-lyase (EC 4.2.1.-, 4.2.1.17, 4.2.1.55), encoded by AAA027M14_CDS_161 or AAA027M14_CDS_733.

aerobic respiration I (cytochrome c)
- NADH + H+ + Ubiquinone-8 -> NAD + Ubiquinol-8 in the cytosol. NADH dehydrogenase (ubiquinone-8 ) (EC 1.6.5.2, 1.6.5.3, 1.6.5.9), encoded by AAA027M14_CDS_788.

Glyoxylate and dicarboxylate metabolism
- 2 H2O2 -> 2 H2O + O2 in the cytosol. hydrogen-peroxide:hydrogen-peroxide oxidoreductase (EC 1.11.1.21, 1.11.1.6), encoded by AAA027M14_CDS_816.
- H2O + 10-Formyltetrahydrofolate -> Formate + H+ + Tetrahydrofolate in the cytosol. 10-Formyltetrahydrofolate amidohydrolase (EC 3.5.1.10), encoded by AAA027M14_CDS_388.

Pentose and glucuronate interconversions
- H2O + 2 NAD + UDP-glucose <-> 2 NADH + 3 H+ + UDPglucuronate in the cytosol. UDPglucose:NAD+ oxidoreductase (EC 1.1.1.22), encoded by AAA027M14_CDS_514 or AAA027M14_CDS_695 or AAA027M14_CDS_195.

Nitrogen metabolism
- H+ + H2CO3 <-> H2O + CO2 in the cytosol. Carbonic acid hydro-lyase (EC 4.2.1.1), encoded by AAA027M14_CDS_786.

superpathway of histidine, purine, and pyrimidine biosynthesis
- S-Dihydroorotate + Ubiquinone-8 -> Orotate + Ubiquinol-8 in the cytosol. dihydoorotic acid dehydrogenase (quinone8) (EC 1.3.3.1, 1.3.5.2), encoded by AAA027M14_CDS_606 and AAA027M14_CDS_607.

Starch and sucrose metabolism
- H2O + 6-Phosphosucrose <-> D-glucose-6-phosphate + D-Fructose in the cytosol. Sucrose 6-phosphate fructohydrolase (EC 3.2.1.26), encoded by AAA027M14_CDS_529.
- H2O + Maltose -> 2 D-Glucose in the cytosol. alpha-D-Glucoside glucohydrolase (EC 3.2.1.20), encoded by AAA027M14_CDS_266.

Phenylalanine metabolism
- 2-Oxoglutarate + L-Phenylalanine <-> L-Glutamate + Phenylpyruvate in the cytosol. L-Phenylalanine:2-oxoglutarate aminotransferase (EC 2.6.1.1, 2.6.1.5, 2.6.1.57), encoded by AAA027M14_CDS_461 and unknown gene.

Tryptophan metabolism
- H2O + 3-Hydroxy-L-kynurenine -> L-Alanine + H+ + 3-Hydroxyanthranilate in the cytosol. 3-Hydroxy-L-kynurenine hydrolase (EC 3.7.1.3), encoded by AAA027M14_CDS_26.
- O2 + L-Tryptophan -> N-Formylkynurenine in the cytosol. L-tryptophan:oxygen 2,3-oxidoreductase (decyclizing) (EC 1.13.11.11, 1.13.11.52), encoded by AAA027M14_CDS_25.

enterobacterial common antigen biosynthesis
- UDP-N-acetylglucosamine + Undecaprenylphosphate <-> UMP + Undecaprenyl diphospho N-acetyl-glucosamine in the cytosol. UDP-N-acetylglucosamine:undecaprenylphosphate N-acetylglucosamine -1-phosphate transferase (EC 2.7.8.33), encoded by AAA027M14_CDS_317 or AAA027M14_CDS_67.

(aminomethyl)phosphonate degradation
- H2O + PPi -> 2 Phosphate + 2 H+ in the cytosol. Pyrophosphate phosphohydrolase (EC 3.6.1.1), encoded by AAA027M14_CDS_271.

acetoin degradation
- NAD + CoA + ACTN <-> NADH + Acetyl-CoA + H+ + Acetaldehyde in the cytosol. Acetoin dehydrogenase (EC 2.3.1.190), encoded by unknown genes and AAA027M14_CDS_287 and AAA027M14_CDS_286.